Squalene and cholesterol synthesis in Carnobacterium maltaromaticum
Subsystem of Carnobacterium_maltaromaticum_A41_bc85_testmultiplegenomes (TheMEMOLab/SalmonMicrobialGenomeAtlas_SMGA), a genome-scale metabolic model of Carnobacterium maltaromaticum. It holds 5 reactions and 9 genes.

reaction | equation | compartment | EC | gene rule | PMID
Hydroxymethylglutaryl CoA synthase | CoA + H+ + Hydroxymethylglutaryl-CoA <=> Acetoacetyl-CoA + Acetyl-CoA + H2O | cytosol | 2.3.3.10 | Carnobacterium_maltaromaticum_A41_bc85__testmultiplegenomes.RAST.CDS.3719 or Carnobacterium_maltaromaticum_A41_bc85__testmultiplegenomes.RAST.CDS.3718 | -
Mevalonate Kinase (ATP) Cytosol | ATP + (R)-mevalonate => (R)-5-phosphonatomevalonate(3-) + ADP + H+ | cytosol | - | Carnobacterium_maltaromaticum_A41_bc85__testmultiplegenomes.RAST.CDS.3340 or Carnobacterium_maltaromaticum_A41_bc85__testmultiplegenomes.RAST.CDS.3341 | -
Phosphomevalonate Kinase, Cytosol | (R)-5-phosphonatomevalonate(3-) + ATP => (R)-5-Diphosphomevalonate + ADP | cytosol | - | Carnobacterium_maltaromaticum_A41_bc85__testmultiplegenomes.RAST.CDS.3344 | -
Diphosphomevalonate Decarboxylase, Cytosol | (R)-5-Diphosphomevalonate + ATP => ADP + CO2 + Isopentenyl diphosphate + phosphate | cytosol | - | Carnobacterium_maltaromaticum_A41_bc85__testmultiplegenomes.RAST.CDS.3342 or Carnobacterium_maltaromaticum_A41_bc85__testmultiplegenomes.RAST.CDS.3343 | -
Isopentenyl-Diphosphate D-Isomerase | Isopentenyl diphosphate <=> Dimethylallyl diphosphate | cytosol | 5.3.3.2 | Carnobacterium_maltaromaticum_A41_bc85__testmultiplegenomes.RAST.CDS.3345 or Carnobacterium_maltaromaticum_A41_bc85__testmultiplegenomes.RAST.CDS.3346 | -

Genes: Carnobacterium_maltaromaticum_A41_bc85__testmultiplegenomes.RAST.CDS.3342, Carnobacterium_maltaromaticum_A41_bc85__testmultiplegenomes.RAST.CDS.3343, Carnobacterium_maltaromaticum_A41_bc85__testmultiplegenomes.RAST.CDS.3719, Carnobacterium_maltaromaticum_A41_bc85__testmultiplegenomes.RAST.CDS.3718, Carnobacterium_maltaromaticum_A41_bc85__testmultiplegenomes.RAST.CDS.3345, Carnobacterium_maltaromaticum_A41_bc85__testmultiplegenomes.RAST.CDS.3346, Carnobacterium_maltaromaticum_A41_bc85__testmultiplegenomes.RAST.CDS.3340, Carnobacterium_maltaromaticum_A41_bc85__testmultiplegenomes.RAST.CDS.3341, Carnobacterium_maltaromaticum_A41_bc85__testmultiplegenomes.RAST.CDS.3344